Metabolic pathways - Geminocystis sp. NIES-3708 (part 1 of 6)
KEGG pathway gee01100
Organism: Geminocystis sp. NIES-3708 (Prokaryotes > Bacteria > Cyanobacteriota > Geminocystis)
The steps and any description are KEGG's general ones. This genome's genes are matched to them by orthology.
Class: Pathway map

## Fatty acid biosynthesis, elongation (module M00083, complete in this genome)
1. Acetyl-[acyl-carrier protein] + Malonyl-[acyl-carrier protein] <=> Acetoacetyl-[acp]. Acetyl-[acyl-carrier protein] + Malonyl-[acyl-carrier protein] <=> Acetoacetyl-[acp] + CO2 + Acyl-carrier protein (R04355, EC 2.3.1.179). Catalysed by 3-oxoacyl-[acyl-carrier-protein] synthase II: GM3708_3137, GM3708_325.
2. Acetoacetyl-[acp] <=> (3R)-3-Hydroxybutanoyl-[acyl-carrier protein]. (3R)-3-Hydroxybutanoyl-[acyl-carrier protein] + NADP+ <=> Acetoacetyl-[acp] + NADPH + H+ (R04533, EC 1.1.1.100). Catalysed by 3-oxoacyl-[acyl-carrier protein] reductase: GM3708_1390.
3. (3R)-3-Hydroxybutanoyl-[acyl-carrier protein] <=> But-2-enoyl-[acyl-carrier protein]. (3R)-3-Hydroxybutanoyl-[acyl-carrier protein] <=> But-2-enoyl-[acyl-carrier protein] + H2O (R04428, EC 4.2.1.59). Catalysed by 3-hydroxyacyl-[acyl-carrier-protein] dehydratase: GM3708_2977.
4. But-2-enoyl-[acyl-carrier protein] <=> Butyryl-[acp]. Butyryl-[acp] + NAD+ <=> But-2-enoyl-[acyl-carrier protein] + NADH + H+ (R04429, EC 1.3.1.9). Catalysed by enoyl-[acyl-carrier protein] reductase I: GM3708_1771. Alternatively: Butyryl-[acp] + NADP+ <=> But-2-enoyl-[acyl-carrier protein] + NADPH + H+ (R04430, EC 1.3.1.10). Catalysed by enoyl-[acyl-carrier protein] reductase I: GM3708_1771.
5. Butyryl-[acp] + Malonyl-[acyl-carrier protein] <=> 3-Oxohexanoyl-[acp]. Butyryl-[acp] + Malonyl-[acyl-carrier protein] <=> 3-Oxohexanoyl-[acp] + CO2 + Acyl-carrier protein (R04952, EC 2.3.1.179). Catalysed by 3-oxoacyl-[acyl-carrier-protein] synthase II: GM3708_3137, GM3708_325.
6. 3-Oxohexanoyl-[acp] <=> (3R)-3-Hydroxyhexanoyl-[acyl-carrier protein]. (3R)-3-Hydroxyhexanoyl-[acyl-carrier protein] + NADP+ <=> 3-Oxohexanoyl-[acp] + NADPH + H+ (R04953, EC 1.1.1.100). Catalysed by 3-oxoacyl-[acyl-carrier protein] reductase: GM3708_1390.
7. (3R)-3-Hydroxyhexanoyl-[acyl-carrier protein] <=> trans-Hex-2-enoyl-[acp]. (3R)-3-Hydroxyhexanoyl-[acyl-carrier protein] <=> trans-Hex-2-enoyl-[acp] + H2O (R04954, EC 4.2.1.59). Catalysed by 3-hydroxyacyl-[acyl-carrier-protein] dehydratase: GM3708_2977.
8. trans-Hex-2-enoyl-[acp] <=> Hexanoyl-[acp]. Hexanoyl-[acp] + NAD+ <=> trans-Hex-2-enoyl-[acp] + NADH + H+ (R04955, EC 1.3.1.9). Catalysed by enoyl-[acyl-carrier protein] reductase I: GM3708_1771. Alternatively: Hexanoyl-[acp] + NADP+ <=> trans-Hex-2-enoyl-[acp] + NADPH + H+ (R04956, EC 1.3.1.10). Catalysed by enoyl-[acyl-carrier protein] reductase I: GM3708_1771.
9. Hexanoyl-[acp] + Malonyl-[acyl-carrier protein] <=> 3-Oxooctanoyl-[acp]. Hexanoyl-[acp] + Malonyl-[acyl-carrier protein] <=> 3-Oxooctanoyl-[acp] + CO2 + Acyl-carrier protein (R04957, EC 2.3.1.179). Catalysed by 3-oxoacyl-[acyl-carrier-protein] synthase II: GM3708_3137, GM3708_325.
10. 3-Oxooctanoyl-[acp] <=> (3R)-3-Hydroxyoctanoyl-[acyl-carrier protein]. (3R)-3-Hydroxyoctanoyl-[acyl-carrier protein] + NADP+ <=> 3-Oxooctanoyl-[acp] + NADPH + H+ (R04536, EC 1.1.1.100). Catalysed by 3-oxoacyl-[acyl-carrier protein] reductase: GM3708_1390.
11. (3R)-3-Hydroxyoctanoyl-[acyl-carrier protein] <=> trans-Oct-2-enoyl-[acp]. (3R)-3-Hydroxyoctanoyl-[acyl-carrier protein] <=> trans-Oct-2-enoyl-[acp] + H2O (R04537, EC 4.2.1.59). Catalysed by 3-hydroxyacyl-[acyl-carrier-protein] dehydratase: GM3708_2977.
12. trans-Oct-2-enoyl-[acp] <=> Octanoyl-[acp]. Octanoyl-[acp] + NAD+ <=> trans-Oct-2-enoyl-[acp] + NADH + H+ (R04958, EC 1.3.1.9). Catalysed by enoyl-[acyl-carrier protein] reductase I: GM3708_1771. Alternatively: Octanoyl-[acp] + NADP+ <=> trans-Oct-2-enoyl-[acp] + NADPH + H+ (R04959, EC 1.3.1.10). Catalysed by enoyl-[acyl-carrier protein] reductase I: GM3708_1771.
13. Octanoyl-[acp] + Malonyl-[acyl-carrier protein] <=> 3-Oxodecanoyl-[acp]. Octanoyl-[acp] + Malonyl-[acyl-carrier protein] <=> 3-Oxodecanoyl-[acp] + CO2 + Acyl-carrier protein (R04960, EC 2.3.1.179). Catalysed by 3-oxoacyl-[acyl-carrier-protein] synthase II: GM3708_3137, GM3708_325.
14. 3-Oxodecanoyl-[acp] <=> (3R)-3-Hydroxydecanoyl-[acyl-carrier protein]. (3R)-3-Hydroxydecanoyl-[acyl-carrier protein] + NADP+ <=> 3-Oxodecanoyl-[acp] + NADPH (R04534, EC 1.1.1.100). Catalysed by 3-oxoacyl-[acyl-carrier protein] reductase: GM3708_1390.
15. (3R)-3-Hydroxydecanoyl-[acyl-carrier protein] <=> trans-Dec-2-enoyl-[acp]. (3R)-3-Hydroxydecanoyl-[acyl-carrier protein] <=> trans-Dec-2-enoyl-[acp] + H2O (R04535, EC 4.2.1.59). Catalysed by 3-hydroxyacyl-[acyl-carrier-protein] dehydratase: GM3708_2977.
16. trans-Dec-2-enoyl-[acp] <=> Decanoyl-[acp]. Decanoyl-[acp] + NAD+ <=> trans-Dec-2-enoyl-[acp] + NADH + H+ (R04961, EC 1.3.1.9). Catalysed by enoyl-[acyl-carrier protein] reductase I: GM3708_1771. Alternatively: Decanoyl-[acp] + NADP+ <=> trans-Dec-2-enoyl-[acp] + NADPH + H+ (R04962, EC 1.3.1.10). Catalysed by enoyl-[acyl-carrier protein] reductase I: GM3708_1771.
17. Decanoyl-[acp] + Malonyl-[acyl-carrier protein] <=> 3-Oxododecanoyl-[acp]. Decanoyl-[acp] + Malonyl-[acyl-carrier protein] <=> 3-Oxododecanoyl-[acp] + CO2 + Acyl-carrier protein (R04963, EC 2.3.1.179). Catalysed by 3-oxoacyl-[acyl-carrier-protein] synthase II: GM3708_3137, GM3708_325.
18. 3-Oxododecanoyl-[acp] <=> (3R)-3-Hydroxydodecanoyl-[acyl-carrier protein]. (3R)-3-Hydroxydodecanoyl-[acyl-carrier protein] + NADP+ <=> 3-Oxododecanoyl-[acp] + NADPH + H+ (R04964, EC 1.1.1.100). Catalysed by 3-oxoacyl-[acyl-carrier protein] reductase: GM3708_1390.
19. (3R)-3-Hydroxydodecanoyl-[acyl-carrier protein] <=> trans-Dodec-2-enoyl-[acp]. (3R)-3-Hydroxydodecanoyl-[acyl-carrier protein] <=> trans-Dodec-2-enoyl-[acp] + H2O (R04965, EC 4.2.1.59). Catalysed by 3-hydroxyacyl-[acyl-carrier-protein] dehydratase: GM3708_2977.
20. trans-Dodec-2-enoyl-[acp] <=> Dodecanoyl-[acyl-carrier protein]. Dodecanoyl-[acyl-carrier protein] + NAD+ <=> trans-Dodec-2-enoyl-[acp] + NADH + H+ (R04724, EC 1.3.1.9). Catalysed by enoyl-[acyl-carrier protein] reductase I: GM3708_1771. Alternatively: Dodecanoyl-[acyl-carrier protein] + NADP+ <=> trans-Dodec-2-enoyl-[acp] + NADPH + H+ (R04725, EC 1.3.1.10). Catalysed by enoyl-[acyl-carrier protein] reductase I: GM3708_1771.
21. Dodecanoyl-[acyl-carrier protein] + Malonyl-[acyl-carrier protein] <=> 3-Oxotetradecanoyl-[acp]. Dodecanoyl-[acyl-carrier protein] + Malonyl-[acyl-carrier protein] <=> 3-Oxotetradecanoyl-[acp] + CO2 + Acyl-carrier protein (R04726, EC 2.3.1.179). Catalysed by 3-oxoacyl-[acyl-carrier-protein] synthase II: GM3708_3137, GM3708_325.
22. 3-Oxotetradecanoyl-[acp] <=> (3R)-3-Hydroxytetradecanoyl-[acyl-carrier protein]. (3R)-3-Hydroxytetradecanoyl-[acyl-carrier protein] + NADP+ <=> 3-Oxotetradecanoyl-[acp] + NADPH + H+ (R04566, EC 1.1.1.100). Catalysed by 3-oxoacyl-[acyl-carrier protein] reductase: GM3708_1390.
23. (3R)-3-Hydroxytetradecanoyl-[acyl-carrier protein] <=> trans-Tetradec-2-enoyl-[acp]. (3R)-3-Hydroxytetradecanoyl-[acyl-carrier protein] <=> trans-Tetradec-2-enoyl-[acp] + H2O (R04568, EC 4.2.1.59). Catalysed by 3-hydroxyacyl-[acyl-carrier-protein] dehydratase: GM3708_2977.
24. trans-Tetradec-2-enoyl-[acp] <=> Tetradecanoyl-[acp]. Tetradecanoyl-[acp] + NAD+ <=> trans-Tetradec-2-enoyl-[acp] + NADH + H+ (R04966, EC 1.3.1.9). Catalysed by enoyl-[acyl-carrier protein] reductase I: GM3708_1771. Alternatively: Tetradecanoyl-[acp] + NADP+ <=> trans-Tetradec-2-enoyl-[acp] + NADPH + H+ (R04967, EC 1.3.1.10). Catalysed by enoyl-[acyl-carrier protein] reductase I: GM3708_1771.
25. Tetradecanoyl-[acp] + Malonyl-[acyl-carrier protein] <=> 3-Oxohexadecanoyl-[acp]. Tetradecanoyl-[acp] + Malonyl-[acyl-carrier protein] <=> 3-Oxohexadecanoyl-[acp] + CO2 + Acyl-carrier protein (R04968, EC 2.3.1.179). Catalysed by 3-oxoacyl-[acyl-carrier-protein] synthase II: GM3708_3137, GM3708_325.
26. 3-Oxohexadecanoyl-[acp] <=> (3R)-3-Hydroxypalmitoyl-[acyl-carrier protein]. (3R)-3-Hydroxypalmitoyl-[acyl-carrier protein] + NADP+ <=> 3-Oxohexadecanoyl-[acp] + NADPH + H+ (R04543, EC 1.1.1.100). Catalysed by 3-oxoacyl-[acyl-carrier protein] reductase: GM3708_1390.
27. (3R)-3-Hydroxypalmitoyl-[acyl-carrier protein] <=> trans-Hexadec-2-enoyl-[acp]. (3R)-3-Hydroxypalmitoyl-[acyl-carrier protein] <=> trans-Hexadec-2-enoyl-[acp] + H2O (R04544, EC 4.2.1.59). Catalysed by 3-hydroxyacyl-[acyl-carrier-protein] dehydratase: GM3708_2977.
28. trans-Hexadec-2-enoyl-[acp] <=> Hexadecanoyl-[acp]. Hexadecanoyl-[acp] + NAD+ <=> trans-Hexadec-2-enoyl-[acp] + NADH + H+ (R04969, EC 1.3.1.9). Catalysed by enoyl-[acyl-carrier protein] reductase I: GM3708_1771. Alternatively: Hexadecanoyl-[acp] + NADP+ <=> trans-Hexadec-2-enoyl-[acp] + NADPH + H+ (R04970, EC 1.3.1.10). Catalysed by enoyl-[acyl-carrier protein] reductase I: GM3708_1771.

## Reductive pentose phosphate cycle (Calvin cycle) (module M00165, complete in this genome)
1. CO2 + D-Ribulose 1,5-bisphosphate <=> 3-Phospho-D-glycerate. D-Ribulose 1,5-bisphosphate + CO2 + H2O <=> 2 3-Phospho-D-glycerate (R00024, EC 4.1.1.39). Catalysed by ribulose-bisphosphate carboxylase large chain: GM3708_1509; ribulose-bisphosphate carboxylase small chain: GM3708_1507.
2. 3-Phospho-D-glycerate <=> 3-Phospho-D-glyceroyl phosphate. ATP + 3-Phospho-D-glycerate <=> ADP + 3-Phospho-D-glyceroyl phosphate (R01512, EC 2.7.2.3). Catalysed by phosphoglycerate kinase: GM3708_1425.
3. 3-Phospho-D-glyceroyl phosphate <=> D-Glyceraldehyde 3-phosphate. D-Glyceraldehyde 3-phosphate + Orthophosphate + NAD+ <=> 3-Phospho-D-glyceroyl phosphate + NADH + H+ (R01061, EC 1.2.1.12, 1.2.1.59). Catalysed by glyceraldehyde 3-phosphate dehydrogenase (phosphorylating): GM3708_1907; glyceraldehyde-3-phosphate dehydrogenase (NAD(P)+) (phosphorylating): GM3708_2476. Alternatively: D-Glyceraldehyde 3-phosphate + Orthophosphate + NADP+ <=> 3-Phospho-D-glyceroyl phosphate + NADPH + H+ (R01063, EC 1.2.1.59). Catalysed by glyceraldehyde-3-phosphate dehydrogenase (NAD(P)+) (phosphorylating): GM3708_2476.
4. D-Glyceraldehyde 3-phosphate <=> Glycerone phosphate (R01015, EC 5.3.1.1). Catalysed by triosephosphate isomerase (TIM): GM3708_3087.
5. D-Glyceraldehyde 3-phosphate + Glycerone phosphate <=> D-Fructose 1,6-bisphosphate. D-Fructose 1,6-bisphosphate <=> Glycerone phosphate + D-Glyceraldehyde 3-phosphate (R01068, EC 4.1.2.13). Catalysed by fructose-bisphosphate aldolase, class II: GM3708_2727.
6. D-Fructose 1,6-bisphosphate <=> D-Fructose 6-phosphate. D-Fructose 1,6-bisphosphate + H2O <=> D-Fructose 6-phosphate + Orthophosphate (R00762, EC 3.1.3.11). Catalysed by fructose-1,6-bisphosphatase I: GM3708_282; fructose-1,6-bisphosphatase II / sedoheptulose-1,7-bisphosphatase: GM3708_511.
7. D-Fructose 6-phosphate + D-Glyceraldehyde 3-phosphate <=> D-Erythrose 4-phosphate + D-Xylulose 5-phosphate (R01067, EC 2.2.1.1). Catalysed by transketolase: GM3708_2309.
8. D-Erythrose 4-phosphate + Glycerone phosphate <=> Sedoheptulose 1,7-bisphosphate. Sedoheptulose 1,7-bisphosphate <=> Glycerone phosphate + D-Erythrose 4-phosphate (R01829, EC 4.1.2.13). Catalysed by fructose-bisphosphate aldolase, class II: GM3708_2727.
9. From the product of step 7: D-Erythrose 4-phosphate + D-Fructose 6-phosphate <=> Sedoheptulose 7-phosphate + D-Glyceraldehyde 3-phosphate. Sedoheptulose 7-phosphate + D-Glyceraldehyde 3-phosphate <=> D-Erythrose 4-phosphate + D-Fructose 6-phosphate (R08575, EC 2.2.1.2). Catalysed by transaldolase: GM3708_2807.
10. From the product of step 8: Sedoheptulose 1,7-bisphosphate <=> Sedoheptulose 7-phosphate. Sedoheptulose 1,7-bisphosphate + H2O <=> Sedoheptulose 7-phosphate + Orthophosphate (R01845, EC 3.1.3.11, 3.1.3.37). Catalysed by fructose-1,6-bisphosphatase II / sedoheptulose-1,7-bisphosphatase: GM3708_511.
11. Sedoheptulose 7-phosphate + D-Glyceraldehyde 3-phosphate <=> D-Ribose 5-phosphate + D-Xylulose 5-phosphate (R01641, EC 2.2.1.1). Catalysed by transketolase: GM3708_2309.
12. D-Ribose 5-phosphate <=> D-Ribulose 5-phosphate (R01056, EC 5.3.1.6). Catalysed by ribose 5-phosphate isomerase A: GM3708_2378.
13. From the product of step 11: D-Xylulose 5-phosphate <=> D-Ribulose 5-phosphate. D-Ribulose 5-phosphate <=> D-Xylulose 5-phosphate (R01529, EC 5.1.3.1). Catalysed by ribulose-phosphate 3-epimerase: GM3708_1293.
14. D-Ribulose 5-phosphate <=> D-Ribulose 1,5-bisphosphate. ATP + D-Ribulose 5-phosphate <=> ADP + D-Ribulose 1,5-bisphosphate (R01523, EC 2.7.1.19). Catalysed by phosphoribulokinase: GM3708_1431.

## Pentose phosphate pathway (Pentose phosphate cycle) (module M00004, complete in this genome)
1. beta-D-Glucose 6-phosphate <=> D-Glucono-1,5-lactone 6-phosphate. beta-D-Glucose 6-phosphate + NADP+ <=> D-Glucono-1,5-lactone 6-phosphate + NADPH + H+ (R02736, EC 1.1.1.363, 1.1.1.49). Catalysed by glucose-6-phosphate 1-dehydrogenase: GM3708_3295. Alternatively: beta-D-Glucose 6-phosphate + NAD+ <=> D-Glucono-1,5-lactone 6-phosphate + NADH + H+ (R10907, EC 1.1.1.363). Catalysed by glucose-6-phosphate 1-dehydrogenase: GM3708_3295.
2. D-Glucono-1,5-lactone 6-phosphate <=> 6-Phospho-D-gluconate. D-Glucono-1,5-lactone 6-phosphate + H2O <=> 6-Phospho-D-gluconate (R02035, EC 3.1.1.31). Catalysed by 6-phosphogluconolactonase: GM3708_2514.
3. 6-Phospho-D-gluconate <=> D-Ribulose 5-phosphate. 6-Phospho-D-gluconate + NADP+ <=> D-Ribulose 5-phosphate + CO2 + NADPH + H+ (R01528, EC 1.1.1.44). Catalysed by 6-phosphogluconate dehydrogenase: GM3708_392. Alternatively: 6-Phospho-D-gluconate + NAD+ <=> D-Ribulose 5-phosphate + CO2 + NADH + H+ (R10221, EC 1.1.1.343). Catalysed by 6-phosphogluconate dehydrogenase: GM3708_392.
4. D-Ribulose 5-phosphate <=> D-Xylulose 5-phosphate. Reaction R01529 (GM3708_1293), as in step 13 of module M00165.
5. From the product of step 3: D-Ribulose 5-phosphate <=> D-Ribose 5-phosphate. Reaction R01056 (GM3708_2378), as in step 12 of module M00165.
6. D-Ribose 5-phosphate + D-Xylulose 5-phosphate <=> Sedoheptulose 7-phosphate + D-Glyceraldehyde 3-phosphate. Reaction R01641 (GM3708_2309), as in step 11 of module M00165.
7. Sedoheptulose 7-phosphate + D-Glyceraldehyde 3-phosphate <=> D-Erythrose 4-phosphate + D-Fructose 6-phosphate. Reaction R08575 (GM3708_2807), as in step 9 of module M00165.
8. D-Erythrose 4-phosphate + D-Xylulose 5-phosphate <=> D-Fructose 6-phosphate + D-Glyceraldehyde 3-phosphate. Reaction R01067 (GM3708_2309), as in step 7 of module M00165.
9. D-Fructose 6-phosphate <=> alpha-D-Glucose 6-phosphate. alpha-D-Glucose 6-phosphate <=> D-Fructose 6-phosphate (R13199, EC 5.3.1.9). Catalysed by glucose-6-phosphate isomerase: GM3708_510.
10. alpha-D-Glucose 6-phosphate <=> beta-D-Glucose 6-phosphate (R02739, EC 5.3.1.9). Catalysed by glucose-6-phosphate isomerase: GM3708_510.

## Valine/isoleucine biosynthesis, pyruvate => valine / 2-oxobutanoate => isoleucine (module M00019, complete in this genome)
1. Pyruvate <=> (S)-2-Acetolactate. (S)-2-Acetolactate + CO2 <=> 2 Pyruvate (R00226, EC 2.2.1.6). Catalysed by acetolactate synthase I/II/III large subunit: GM3708_1505, GM3708_3265; acetolactate synthase I/III small subunit: GM3708_3415.
2. (S)-2-Acetolactate <=> 3-Hydroxy-3-methyl-2-oxobutanoic acid (R05071, EC 1.1.1.86). Catalysed by ketol-acid reductoisomerase: GM3708_378.
3. 3-Hydroxy-3-methyl-2-oxobutanoic acid => (R)-2,3-Dihydroxy-3-methylbutanoate. (R)-2,3-Dihydroxy-3-methylbutanoate + NADP+ <=> 3-Hydroxy-3-methyl-2-oxobutanoic acid + NADPH + H+ (R04440, EC 1.1.1.86). Catalysed by ketol-acid reductoisomerase: GM3708_378.
Alternative to steps 2-3: (S)-2-Acetolactate => (R)-2,3-Dihydroxy-3-methylbutanoate. (R)-2,3-Dihydroxy-3-methylbutanoate + NADP+ <=> (S)-2-Acetolactate + NADPH + H+ (R04439, EC 1.1.1.86). Catalysed by ketol-acid reductoisomerase: GM3708_378.
4. (R)-2,3-Dihydroxy-3-methylbutanoate <=> 3-Methyl-2-oxobutanoic acid. (R)-2,3-Dihydroxy-3-methylbutanoate <=> 3-Methyl-2-oxobutanoic acid + H2O (R04441, EC 4.2.1.9). Catalysed by dihydroxy-acid dehydratase: GM3708_687.
5. 3-Methyl-2-oxobutanoic acid <=> L-Valine. L-Valine + 2-Oxoglutarate <=> 3-Methyl-2-oxobutanoic acid + L-Glutamate (R01214, EC 2.6.1.42). Catalysed by branched-chain amino acid aminotransferase: GM3708_397.
6. New starting compound: 2-Oxobutanoate <=> (S)-2-Aceto-2-hydroxybutanoate. Pyruvate + 2-Oxobutanoate <=> (S)-2-Aceto-2-hydroxybutanoate + CO2 (R08648, EC 2.2.1.6). Catalysed by acetolactate synthase I/II/III large subunit: GM3708_1505, GM3708_3265; acetolactate synthase I/III small subunit: GM3708_3415.
7. (S)-2-Aceto-2-hydroxybutanoate <=> (R)-3-Hydroxy-3-methyl-2-oxopentanoate (R05069, EC 1.1.1.86). Catalysed by ketol-acid reductoisomerase: GM3708_378.
8. (R)-3-Hydroxy-3-methyl-2-oxopentanoate => (R)-2,3-Dihydroxy-3-methylpentanoate. (R)-2,3-Dihydroxy-3-methylpentanoate + NADP+ <=> (R)-3-Hydroxy-3-methyl-2-oxopentanoate + NADPH + H+ (R05068, EC 1.1.1.86). Catalysed by ketol-acid reductoisomerase: GM3708_378.
9. (R)-2,3-Dihydroxy-3-methylpentanoate <=> (S)-3-Methyl-2-oxopentanoic acid. (R)-2,3-Dihydroxy-3-methylpentanoate <=> (S)-3-Methyl-2-oxopentanoic acid + H2O (R05070, EC 4.2.1.9). Catalysed by dihydroxy-acid dehydratase: GM3708_687.
10. (S)-3-Methyl-2-oxopentanoic acid <=> L-Isoleucine. L-Isoleucine + 2-Oxoglutarate <=> (S)-3-Methyl-2-oxopentanoic acid + L-Glutamate (R02199, EC 2.6.1.42). Catalysed by branched-chain amino acid aminotransferase: GM3708_397.

## De novo purine biosynthesis, PRPP + glutamine => IMP (module M00048, complete in this genome)
1. 5-Phospho-alpha-D-ribose 1-diphosphate + L-Glutamine <=> 5-Phosphoribosylamine. 5-Phosphoribosylamine + Diphosphate + L-Glutamate <=> L-Glutamine + 5-Phospho-alpha-D-ribose 1-diphosphate + H2O (R01072, EC 2.4.2.14). Catalysed by amidophosphoribosyltransferase: GM3708_2732.
2. 5-Phosphoribosylamine <=> 5'-Phosphoribosylglycinamide. ATP + 5-Phosphoribosylamine + Glycine <=> ADP + Orthophosphate + 5'-Phosphoribosylglycinamide (R04144, EC 6.3.4.13). Catalysed by phosphoribosylamine---glycine ligase: GM3708_634.
3. 5'-Phosphoribosylglycinamide <=> 5'-Phosphoribosyl-N-formylglycinamide. 10-Formyltetrahydrofolate + 5'-Phosphoribosylglycinamide <=> Tetrahydrofolate + 5'-Phosphoribosyl-N-formylglycinamide (R04325, EC 2.1.2.2). Catalysed by phosphoribosylglycinamide formyltransferase 1: GM3708_3223.
4. 5'-Phosphoribosyl-N-formylglycinamide <=> 2-(Formamido)-N1-(5'-phosphoribosyl)acetamidine. ATP + 5'-Phosphoribosyl-N-formylglycinamide + L-Glutamine + H2O <=> ADP + Orthophosphate + 2-(Formamido)-N1-(5'-phosphoribosyl)acetamidine + L-Glutamate (R04463, EC 6.3.5.3). Catalysed by phosphoribosylformylglycinamidine synthase subunit PurS: GM3708_1959; phosphoribosylformylglycinamidine synthase subunit PurQ / glutaminase: GM3708_1960; phosphoribosylformylglycinamidine synthase subunit PurL: GM3708_1701.
5. 2-(Formamido)-N1-(5'-phosphoribosyl)acetamidine <=> Aminoimidazole ribotide. ATP + 2-(Formamido)-N1-(5'-phosphoribosyl)acetamidine <=> ADP + Orthophosphate + Aminoimidazole ribotide (R04208, EC 6.3.3.1). Catalysed by phosphoribosylformylglycinamidine cyclo-ligase: GM3708_2339.
6. Aminoimidazole ribotide <=> 5-Carboxyamino-1-(5-phospho-D-ribosyl)imidazole. ATP + Aminoimidazole ribotide + HCO3- <=> ADP + Orthophosphate + 5-Carboxyamino-1-(5-phospho-D-ribosyl)imidazole (R07404, EC 6.3.4.18). Catalysed by 5-(carboxyamino)imidazole ribonucleotide synthase: GM3708_955.
7. 5-Carboxyamino-1-(5-phospho-D-ribosyl)imidazole <=> 1-(5-Phospho-D-ribosyl)-5-amino-4-imidazolecarboxylate (R07405, EC 5.4.99.18). Catalysed by 5-(carboxyamino)imidazole ribonucleotide mutase: GM3708_3371.
8. 1-(5-Phospho-D-ribosyl)-5-amino-4-imidazolecarboxylate <=> 1-(5'-Phosphoribosyl)-5-amino-4-(N-succinocarboxamide)-imidazole. ATP + 1-(5-Phospho-D-ribosyl)-5-amino-4-imidazolecarboxylate + L-Aspartate <=> ADP + Orthophosphate + 1-(5'-Phosphoribosyl)-5-amino-4-(N-succinocarboxamide)-imidazole (R04591, EC 6.3.2.6). Catalysed by phosphoribosylaminoimidazole-succinocarboxamide synthase: GM3708_2594.
9. 1-(5'-Phosphoribosyl)-5-amino-4-(N-succinocarboxamide)-imidazole <=> 1-(5'-Phosphoribosyl)-5-amino-4-imidazolecarboxamide. 1-(5'-Phosphoribosyl)-5-amino-4-(N-succinocarboxamide)-imidazole <=> Fumarate + 1-(5'-Phosphoribosyl)-5-amino-4-imidazolecarboxamide (R04559, EC 4.3.2.2). Catalysed by adenylosuccinate lyase: GM3708_3441.
10. 1-(5'-Phosphoribosyl)-5-amino-4-imidazolecarboxamide <=> 1-(5'-Phosphoribosyl)-5-formamido-4-imidazolecarboxamide. 10-Formyltetrahydrofolate + 1-(5'-Phosphoribosyl)-5-amino-4-imidazolecarboxamide <=> Tetrahydrofolate + 1-(5'-Phosphoribosyl)-5-formamido-4-imidazolecarboxamide (R04560, EC 2.1.2.3). Catalysed by phosphoribosylaminoimidazolecarboxamide formyltransferase / IMP cyclohydrolase: GM3708_982.
11. 1-(5'-Phosphoribosyl)-5-formamido-4-imidazolecarboxamide <=> IMP. IMP + H2O <=> 1-(5'-Phosphoribosyl)-5-formamido-4-imidazolecarboxamide (R01127, EC 3.5.4.10). Catalysed by phosphoribosylaminoimidazolecarboxamide formyltransferase / IMP cyclohydrolase: GM3708_982.

## Glycolysis (Embden-Meyerhof pathway), glucose => pyruvate (module M00001, complete in this genome)
1. alpha-D-Glucose <=> alpha-D-Glucose 6-phosphate. ATP + alpha-D-Glucose <=> ADP + alpha-D-Glucose 6-phosphate (R01786, EC 2.7.1.2). Catalysed by glucokinase: GM3708_3003; glucokinase: GM3708_1525.
2. alpha-D-Glucose 6-phosphate <=> D-Fructose 6-phosphate. Reaction R13199 (GM3708_510), as in step 9 of module M00004.
3. D-Fructose 6-phosphate <=> D-Fructose 1,6-bisphosphate. ATP + D-Fructose 6-phosphate <=> ADP + D-Fructose 1,6-bisphosphate (R00756, EC 2.7.1.11). Catalysed by ATP-dependent phosphofructokinase / diphosphate-dependent phosphofructokinase: GM3708_3074.
4. D-Fructose 1,6-bisphosphate <=> Glycerone phosphate + D-Glyceraldehyde 3-phosphate. Reaction R01068 (GM3708_2727), as in step 5 of module M00165.
5. Glycerone phosphate <=> D-Glyceraldehyde 3-phosphate. Reaction R01015 (GM3708_3087), as in step 4 of module M00165.
6. D-Glyceraldehyde 3-phosphate <=> 3-Phospho-D-glyceroyl phosphate. Reaction R01061 (GM3708_1907, GM3708_2476), as in step 3 of module M00165. Alternatively: Reaction R01063 (GM3708_2476), as in step 3 of module M00165.
7. 3-Phospho-D-glyceroyl phosphate <=> 3-Phospho-D-glycerate. Reaction R01512 (GM3708_1425), as in step 2 of module M00165.
8. 3-Phospho-D-glycerate <=> 2-Phospho-D-glycerate. 2-Phospho-D-glycerate <=> 3-Phospho-D-glycerate (R01518, EC 5.4.2.12). Catalysed by 2,3-bisphosphoglycerate-independent phosphoglycerate mutase: GM3708_3420.
9. 2-Phospho-D-glycerate <=> Phosphoenolpyruvate. 2-Phospho-D-glycerate <=> Phosphoenolpyruvate + H2O (R00658, EC 4.2.1.11). Catalysed by enolase 1/2/3: GM3708_160.
10. Phosphoenolpyruvate <=> Pyruvate. ATP + Pyruvate <=> ADP + Phosphoenolpyruvate (R00200, EC 2.7.1.40). Catalysed by pyruvate kinase: GM3708_3273, GM3708_627.

## Lycopene biosynthesis, geranylgeranyl-PP => lycopene (module M00097, complete in this genome)
1. Geranylgeranyl diphosphate <=> Prephytoene diphosphate. 2 Geranylgeranyl diphosphate <=> Diphosphate + Prephytoene diphosphate (R02065, EC 2.5.1.32). Catalysed by 15-cis-phytoene synthase: GM3708_3218.
2. Prephytoene diphosphate <=> 15-cis-Phytoene. Prephytoene diphosphate <=> Diphosphate + 15-cis-Phytoene (R04218, EC 2.5.1.32). Catalysed by 15-cis-phytoene synthase: GM3708_3218.
3. 15-cis-Phytoene <=> 15,9'-dicis-Phytofluene. 15-cis-Phytoene + Plastoquinone <=> 15,9'-dicis-Phytofluene + Plastoquinol (R09653, EC 1.3.5.5). Catalysed by 15-cis-phytoene desaturase: GM3708_3217.
4. 15,9'-dicis-Phytofluene <=> 9,15,9'-tricis-zeta-Carotene. 15,9'-dicis-Phytofluene + Plastoquinone <=> 9,15,9'-tricis-zeta-Carotene + Plastoquinol (R09654, EC 1.3.5.5). Catalysed by 15-cis-phytoene desaturase: GM3708_3217.
5. 9,15,9'-tricis-zeta-Carotene <=> 9,9'-dicis-zeta-Carotene (R09655, EC 5.2.1.12). Catalysed by zeta-carotene isomerase: GM3708_2770.
6. 9,9'-dicis-zeta-Carotene <=> 7,9,9'-tricis-Neurosporene. 9,9'-dicis-zeta-Carotene + Quinone <=> 7,9,9'-tricis-Neurosporene + Hydroquinone (R09656, EC 1.3.5.6). Catalysed by zeta-carotene desaturase: GM3708_3458.
7. 7,9,9'-tricis-Neurosporene <=> 7,9,7',9'-tetracis-Lycopene. 7,9,9'-tricis-Neurosporene + Quinone <=> 7,9,7',9'-tetracis-Lycopene + Hydroquinone (R09658, EC 1.3.5.6). Catalysed by zeta-carotene desaturase: GM3708_3458.
8. 7,9,7',9'-tetracis-Lycopene <=> Lycopene (R07512, EC 5.2.1.13). Catalysed by prolycopene isomerase: GM3708_1883.
9. From the product of step 2: 15-cis-Phytoene <=> all-trans-Phytofluene. Reaction R09692. No gene is listed for this step.
10. all-trans-Phytofluene <=> all-trans-zeta-Carotene. all-trans-Phytofluene + Acceptor <=> all-trans-zeta-Carotene + Reduced acceptor (R04787, EC 1.3.5.5). Catalysed by 15-cis-phytoene desaturase: GM3708_3217.
11. all-trans-zeta-Carotene <=> all-trans-Neurosporene. all-trans-zeta-Carotene + Reduced acceptor + Oxygen <=> all-trans-Neurosporene + 2 H2O + Acceptor (R04798, EC 1.3.5.6). Catalysed by zeta-carotene desaturase: GM3708_3458.
12. all-trans-Neurosporene <=> Lycopene. all-trans-Neurosporene + Reduced acceptor + Oxygen <=> Lycopene + Acceptor + 2 H2O (R04800, EC 1.3.5.6). Catalysed by zeta-carotene desaturase: GM3708_3458.

## Heme biosynthesis, plants and bacteria, glutamate => heme (module M00121, complete in this genome)
1. L-Glutamate <=> L-Glutamyl-tRNA(Glu). tRNA(Glu) + L-Glutamate + ATP <=> L-Glutamyl-tRNA(Glu) + Diphosphate + AMP (R05578, EC 6.1.1.17). Catalysed by glutamyl-tRNA synthetase: GM3708_2370.
2. L-Glutamyl-tRNA(Glu) <=> (S)-4-Amino-5-oxopentanoate. L-Glutamyl-tRNA(Glu) + NADPH + H+ <=> (S)-4-Amino-5-oxopentanoate + tRNA(Glu) + NADP+ (R04109, EC 1.2.1.70). Catalysed by glutamyl-tRNA reductase: GM3708_630.
3. (S)-4-Amino-5-oxopentanoate <=> 5-Aminolevulinate. 5-Aminolevulinate <=> (S)-4-Amino-5-oxopentanoate (R02272, EC 5.4.3.8). Catalysed by glutamate-1-semialdehyde 2,1-aminomutase: GM3708_2696.
4. 5-Aminolevulinate <=> Porphobilinogen. 2 5-Aminolevulinate <=> Porphobilinogen + 2 H2O (R00036, EC 4.2.1.24). Catalysed by porphobilinogen synthase: GM3708_2409, GM3708_2964.
5. Porphobilinogen <=> Hydroxymethylbilane. 4 Porphobilinogen + H2O <=> Hydroxymethylbilane + 4 Ammonia (R00084, EC 2.5.1.61). Catalysed by hydroxymethylbilane synthase: GM3708_712.
6. Hydroxymethylbilane <=> Uroporphyrinogen III. Hydroxymethylbilane <=> Uroporphyrinogen III + H2O (R03165, EC 4.2.1.75). Catalysed by uroporphyrinogen-III synthase: GM3708_1284.
7. Uroporphyrinogen III <=> Coproporphyrinogen III. Uroporphyrinogen III <=> Coproporphyrinogen III + 4 CO2 (R03197, EC 4.1.1.37). Catalysed by uroporphyrinogen decarboxylase: GM3708_900.
8. Coproporphyrinogen III <=> Protoporphyrinogen IX. Coproporphyrinogen III + Oxygen <=> Protoporphyrinogen IX + 2 CO2 + 2 H2O (R03220, EC 1.3.3.3). Catalysed by coproporphyrinogen III oxidase: GM3708_2278, GM3708_776.
9. Protoporphyrinogen IX <=> Protoporphyrin. Protoporphyrinogen IX + 3 Acceptor <=> Protoporphyrin + 3 Reduced acceptor (R12605, EC 1.3.99.-). Catalysed by protoporphyrinogen IX oxidase: GM3708_830.
10. Protoporphyrin <=> Heme. Protoporphyrin + Fe2+ <=> Heme + 2 H+ (R00310, EC 4.98.1.1). Catalysed by protoporphyrin/coproporphyrin ferrochelatase: GM3708_178, GM3708_1895.

## C5 isoprenoid biosynthesis, non-mevalonate pathway (module M00096, complete in this genome)
1. D-Glyceraldehyde 3-phosphate + Pyruvate <=> 1-Deoxy-D-xylulose 5-phosphate. Pyruvate + D-Glyceraldehyde 3-phosphate <=> 1-Deoxy-D-xylulose 5-phosphate + CO2 (R05636, EC 2.2.1.7). Catalysed by 1-deoxy-D-xylulose-5-phosphate synthase: GM3708_1149.
2. 1-Deoxy-D-xylulose 5-phosphate <=> 2-C-Methyl-D-erythritol 4-phosphate. 2-C-Methyl-D-erythritol 4-phosphate + NADP+ <=> 1-Deoxy-D-xylulose 5-phosphate + NADPH + H+ (R05688, EC 1.1.1.267). Catalysed by 1-deoxy-D-xylulose-5-phosphate reductoisomerase: GM3708_553.
3. 2-C-Methyl-D-erythritol 4-phosphate <=> 4-(Cytidine 5'-diphospho)-2-C-methyl-D-erythritol. 2-C-Methyl-D-erythritol 4-phosphate + CTP <=> 4-(Cytidine 5'-diphospho)-2-C-methyl-D-erythritol + Diphosphate (R05633, EC 2.7.7.60). Catalysed by 2-C-methyl-D-erythritol 4-phosphate cytidylyltransferase: GM3708_997.
4. 4-(Cytidine 5'-diphospho)-2-C-methyl-D-erythritol <=> 2-Phospho-4-(cytidine 5'-diphospho)-2-C-methyl-D-erythritol. 4-(Cytidine 5'-diphospho)-2-C-methyl-D-erythritol + ATP <=> 2-Phospho-4-(cytidine 5'-diphospho)-2-C-methyl-D-erythritol + ADP (R05634, EC 2.7.1.148). Catalysed by 4-diphosphocytidyl-2-C-methyl-D-erythritol kinase: GM3708_3474.
5. 2-Phospho-4-(cytidine 5'-diphospho)-2-C-methyl-D-erythritol <=> 2-C-Methyl-D-erythritol 2,4-cyclodiphosphate. 2-Phospho-4-(cytidine 5'-diphospho)-2-C-methyl-D-erythritol <=> 2-C-Methyl-D-erythritol 2,4-cyclodiphosphate + CMP (R05637, EC 4.6.1.12). Catalysed by 2-C-methyl-D-erythritol 2,4-cyclodiphosphate synthase: GM3708_1805.
6. 2-C-Methyl-D-erythritol 2,4-cyclodiphosphate <=> 1-Hydroxy-2-methyl-2-butenyl 4-diphosphate. 2-C-Methyl-D-erythritol 2,4-cyclodiphosphate + 2 Reduced ferredoxin <=> 1-Hydroxy-2-methyl-2-butenyl 4-diphosphate + H2O + 2 Oxidized ferredoxin (R08689, EC 1.17.7.1). Catalysed by (E)-4-hydroxy-3-methylbut-2-enyl-diphosphate synthase: GM3708_2260. Alternatively: 1-Hydroxy-2-methyl-2-butenyl 4-diphosphate + H2O + Oxidized flavodoxin <=> 2-C-Methyl-D-erythritol 2,4-cyclodiphosphate + Reduced flavodoxin (R10859, EC 1.17.7.3). Catalysed by (E)-4-hydroxy-3-methylbut-2-enyl-diphosphate synthase: GM3708_2260.
7. 1-Hydroxy-2-methyl-2-butenyl 4-diphosphate <=> Isopentenyl diphosphate. 1-Hydroxy-2-methyl-2-butenyl 4-diphosphate + 2 Reduced ferredoxin + 2 H+ <=> Isopentenyl diphosphate + 2 Oxidized ferredoxin + H2O (R05884, EC 1.17.7.4). Catalysed by 4-hydroxy-3-methylbut-2-en-1-yl diphosphate reductase: GM3708_560.
8. Isopentenyl diphosphate <=> Dimethylallyl diphosphate (R01123, EC 5.3.3.2). Catalysed by isopentenyl-diphosphate Delta-isomerase: GM3708_3093.

## Lysine biosynthesis, DAP aminotransferase pathway, aspartate => lysine (module M00527, complete in this genome)
1. L-Aspartate <=> 4-Phospho-L-aspartate. ATP + L-Aspartate <=> ADP + 4-Phospho-L-aspartate (R00480, EC 2.7.2.4). Catalysed by aspartate kinase: GM3708_2799.
2. 4-Phospho-L-aspartate <=> L-Aspartate 4-semialdehyde. L-Aspartate 4-semialdehyde + Orthophosphate + NADP+ <=> 4-Phospho-L-aspartate + NADPH + H+ (R02291, EC 1.2.1.11). Catalysed by aspartate-semialdehyde dehydrogenase: GM3708_878.
3. L-Aspartate 4-semialdehyde <=> (2S,4S)-4-Hydroxy-2,3,4,5-tetrahydrodipicolinate. L-Aspartate 4-semialdehyde + Pyruvate <=> (2S,4S)-4-Hydroxy-2,3,4,5-tetrahydrodipicolinate + H2O (R10147, EC 4.3.3.7). Catalysed by 4-hydroxy-tetrahydrodipicolinate synthase: GM3708_877.
4. (2S,4S)-4-Hydroxy-2,3,4,5-tetrahydrodipicolinate <=> 2,3,4,5-Tetrahydrodipicolinate. 2,3,4,5-Tetrahydrodipicolinate + NAD+ + H2O <=> (2S,4S)-4-Hydroxy-2,3,4,5-tetrahydrodipicolinate + NADH + H+ (R04198, EC 1.17.1.8). Catalysed by 4-hydroxy-tetrahydrodipicolinate reductase: GM3708_2913. Alternatively: 2,3,4,5-Tetrahydrodipicolinate + NADP+ + H2O <=> (2S,4S)-4-Hydroxy-2,3,4,5-tetrahydrodipicolinate + NADPH + H+ (R04199, EC 1.17.1.8). Catalysed by 4-hydroxy-tetrahydrodipicolinate reductase: GM3708_2913.
5. 2,3,4,5-Tetrahydrodipicolinate <=> LL-2,6-Diaminoheptanedioate. LL-2,6-Diaminoheptanedioate + 2-Oxoglutarate <=> 2,3,4,5-Tetrahydrodipicolinate + L-Glutamate + H2O (R07613, EC 2.6.1.83). Catalysed by LL-diaminopimelate aminotransferase: GM3708_1975, GM3708_2658.
6. LL-2,6-Diaminoheptanedioate <=> meso-2,6-Diaminoheptanedioate (R02735, EC 5.1.1.7). Catalysed by diaminopimelate epimerase: GM3708_668.
7. meso-2,6-Diaminoheptanedioate <=> L-Lysine. meso-2,6-Diaminoheptanedioate <=> L-Lysine + CO2 (R00451, EC 4.1.1.20). Catalysed by diaminopimelate decarboxylase: GM3708_2121.

## Deoxyribonucleotide biosynthesis, ADP/GDP/CDP/UDP => dATP/dGTP/dCTP/dUTP (module M00053, complete in this genome)
1. ADP <=> dADP. dADP + Thioredoxin disulfide + H2O <=> Thioredoxin + ADP (R02017, EC 1.17.4.1). Catalysed by ribonucleoside-diphosphate reductase alpha chain: GM3708_312; ribonucleoside-diphosphate reductase beta chain: GM3708_487.
